Pathway: Microbial metabolism in diverse environments - Thiobacillus sedimenti
KEGG pathway tsw01120
Organism: Thiobacillus sedimenti (Prokaryotes > Bacteria > Betaproteobacteria > Thiobacillus)
The steps and any description are KEGG's general ones. This genome's genes are matched to them by orthology.
Only part of this genome's gene assignments is listed here.
Class: Pathway map

## Pentose phosphate pathway (Pentose phosphate cycle) (module M00004, complete in this genome)
1. beta-D-Glucose 6-phosphate <=> D-Glucono-1,5-lactone 6-phosphate. beta-D-Glucose 6-phosphate + NADP+ <=> D-Glucono-1,5-lactone 6-phosphate + NADPH + H+ (R02736, EC 1.1.1.363, 1.1.1.49). Catalysed by glucose-6-phosphate 1-dehydrogenase: zwf (VA613_07850), zwf (VA613_11620). Alternatively: beta-D-Glucose 6-phosphate + NAD+ <=> D-Glucono-1,5-lactone 6-phosphate + NADH + H+ (R10907, EC 1.1.1.363). Catalysed by glucose-6-phosphate 1-dehydrogenase: zwf.
2. D-Glucono-1,5-lactone 6-phosphate <=> 6-Phospho-D-gluconate. D-Glucono-1,5-lactone 6-phosphate + H2O <=> 6-Phospho-D-gluconate (R02035, EC 3.1.1.31). Catalysed by 6-phosphogluconolactonase: pgl (VA613_11615).
3. 6-Phospho-D-gluconate <=> D-Ribulose 5-phosphate. 6-Phospho-D-gluconate + NADP+ <=> D-Ribulose 5-phosphate + CO2 + NADPH + H+ (R01528, EC 1.1.1.44). Catalysed by 6-phosphogluconate dehydrogenase: gnd (VA613_11625). Alternatively: 6-Phospho-D-gluconate + NAD+ <=> D-Ribulose 5-phosphate + CO2 + NADH + H+ (R10221, EC 1.1.1.343). Catalysed by 6-phosphogluconate dehydrogenase: gnd.
4. D-Ribulose 5-phosphate <=> D-Xylulose 5-phosphate (R01529, EC 5.1.3.1). Catalysed by ribulose-phosphate 3-epimerase: rpe (VA613_12185).
5. From the product of step 3: D-Ribulose 5-phosphate <=> D-Ribose 5-phosphate. D-Ribose 5-phosphate <=> D-Ribulose 5-phosphate (R01056, EC 5.3.1.6). Catalysed by ribose 5-phosphate isomerase A: rpiA (VA613_12585).
6. D-Ribose 5-phosphate + D-Xylulose 5-phosphate <=> Sedoheptulose 7-phosphate + D-Glyceraldehyde 3-phosphate. Sedoheptulose 7-phosphate + D-Glyceraldehyde 3-phosphate <=> D-Ribose 5-phosphate + D-Xylulose 5-phosphate (R01641, EC 2.2.1.1). Catalysed by transketolase: tkt (VA613_00970).
7. Sedoheptulose 7-phosphate + D-Glyceraldehyde 3-phosphate <=> D-Erythrose 4-phosphate + D-Fructose 6-phosphate (R08575, EC 2.2.1.2). Catalysed by transaldolase: tal (VA613_03650).
8. D-Erythrose 4-phosphate + D-Xylulose 5-phosphate <=> D-Fructose 6-phosphate + D-Glyceraldehyde 3-phosphate. D-Fructose 6-phosphate + D-Glyceraldehyde 3-phosphate <=> D-Erythrose 4-phosphate + D-Xylulose 5-phosphate (R01067, EC 2.2.1.1). Catalysed by transketolase: tkt.
9. D-Fructose 6-phosphate <=> alpha-D-Glucose 6-phosphate. alpha-D-Glucose 6-phosphate <=> D-Fructose 6-phosphate (R13199, EC 5.3.1.9). Catalysed by glucose-6-phosphate isomerase: pgi (VA613_08385), pgi (VA613_11295).
10. alpha-D-Glucose 6-phosphate <=> beta-D-Glucose 6-phosphate (R02739, EC 5.3.1.9). Catalysed by glucose-6-phosphate isomerase: pgi.

## Assimilatory nitrate reduction, nitrate => ammonia (module M00531, complete in this genome)
1. Nitrate <=> Nitrite. Nitrite + Acceptor + H2O <=> Nitrate + Reduced acceptor (R00798, EC 1.7.99.-). Catalysed by nitrate reductase / nitrite oxidoreductase, beta subunit: narH (VA613_06610); assimilatory nitrate reductase catalytic subunit: VA613_12280; nitrate reductase gamma subunit: narI (VA613_06600).
2. Nitrite <=> Ammonia. Ammonia + 3 NAD+ + 2 H2O <=> Nitrite + 3 NADH + 3 H+ (R00787, EC 1.7.1.4). Catalysed by nitrite reductase [NAD(P)H] small subunit: nirD (VA613_12270); nitrite reductase [NAD(P)H] large subunit: nirB (VA613_12275). Alternatively: Ammonia + 3 NADP+ + 2 H2O <=> Nitrite + 3 NADPH + 3 H+ (R00789, EC 1.7.1.4). Catalysed by nitrite reductase [NAD(P)H] small subunit: nirD; nitrite reductase [NAD(P)H] large subunit: nirB.

## Reductive pentose phosphate cycle (Calvin cycle) (module M00165, partly present)
1. CO2 + D-Ribulose 1,5-bisphosphate <=> 3-Phospho-D-glycerate. D-Ribulose 1,5-bisphosphate + CO2 + H2O <=> 2 3-Phospho-D-glycerate (R00024, EC 4.1.1.39). Catalysed by ribulose-bisphosphate carboxylase large chain: VA613_13920; ribulose-bisphosphate carboxylase small chain: VA613_13915.
2. 3-Phospho-D-glycerate <=> 3-Phospho-D-glyceroyl phosphate. Reaction R01512.
3. 3-Phospho-D-glyceroyl phosphate <=> D-Glyceraldehyde 3-phosphate. D-Glyceraldehyde 3-phosphate + Orthophosphate + NAD+ <=> 3-Phospho-D-glyceroyl phosphate + NADH + H+ (R01061, EC 1.2.1.12). Catalysed by glyceraldehyde 3-phosphate dehydrogenase (phosphorylating): gap (VA613_00975).
4. D-Glyceraldehyde 3-phosphate <=> Glycerone phosphate (R01015, EC 5.3.1.1). Catalysed by triosephosphate isomerase (TIM): tpiA (VA613_07655).
5. D-Glyceraldehyde 3-phosphate + Glycerone phosphate <=> D-Fructose 1,6-bisphosphate. D-Fructose 1,6-bisphosphate <=> Glycerone phosphate + D-Glyceraldehyde 3-phosphate (R01068, EC 4.1.2.13). Catalysed by fructose-bisphosphate aldolase, class II: fba (VA613_00990).
6. D-Fructose 1,6-bisphosphate <=> D-Fructose 6-phosphate. Reaction R00762.
7. D-Fructose 6-phosphate + D-Glyceraldehyde 3-phosphate <=> D-Erythrose 4-phosphate + D-Xylulose 5-phosphate. Reaction R01067 (tkt), as in step 8 of module M00004.
8. D-Erythrose 4-phosphate + Glycerone phosphate <=> Sedoheptulose 1,7-bisphosphate. Sedoheptulose 1,7-bisphosphate <=> Glycerone phosphate + D-Erythrose 4-phosphate (R01829, EC 4.1.2.13). Catalysed by fructose-bisphosphate aldolase, class II: fba.
9. From the product of step 7: D-Erythrose 4-phosphate + D-Fructose 6-phosphate <=> Sedoheptulose 7-phosphate + D-Glyceraldehyde 3-phosphate. Reaction R08575 (tal), as in step 7 of module M00004.
10. From the product of step 8: Sedoheptulose 1,7-bisphosphate <=> Sedoheptulose 7-phosphate. Reaction R01845.
11. Sedoheptulose 7-phosphate + D-Glyceraldehyde 3-phosphate <=> D-Ribose 5-phosphate + D-Xylulose 5-phosphate. Reaction R01641 (tkt), as in step 6 of module M00004.
12. D-Ribose 5-phosphate <=> D-Ribulose 5-phosphate. Reaction R01056 (rpiA), as in step 5 of module M00004.
13. From the product of step 11: D-Xylulose 5-phosphate <=> D-Ribulose 5-phosphate. Reaction R01529 (rpe), as in step 4 of module M00004.
14. D-Ribulose 5-phosphate <=> D-Ribulose 1,5-bisphosphate. Reaction R01523.

## Dissimilatory sulfate reduction, sulfate => H2S (module M00596, partly present)
1. Sulfate <=> Adenylyl sulfate. ATP + Sulfate <=> Diphosphate + Adenylyl sulfate (R00529, EC 2.7.7.4). Catalysed by sulfate adenylyltransferase: cysC (VA613_01270), sat (VA613_04535).
2. Adenylyl sulfate <=> Sulfite. AMP + Sulfite + FAD <=> Adenylyl sulfate + FADH2 (R08553, EC 1.8.99.2). Catalysed by adenylylsulfate reductase, subunit A: aprA (VA613_04525); adenylylsulfate reductase, subunit B: aprB (VA613_04530).
3. Sulfite <=> Protein-trisulfide. Protein-trisulfide + NAD+ + 3 H2O <=> Protein dithiol + Sulfite + NADH + H+ (R00861, EC 1.8.1.22). Catalysed by dissimilatory sulfite reductase alpha subunit: dsrA (VA613_06880), dsrA (VA613_13260).
4. Protein-trisulfide <=> Hydrogen sulfide. Hydrogen sulfide + Protein dithiol + 2 p-Benzoquinone <=> Protein-trisulfide + 2 Hydroquinone (R13227, EC 1.8.5.10). Catalysed by [DsrC]-trisulfide reductase subunit P: nrfD (VA613_13205).

## C4-dicarboxylic acid cycle, NADP - malic enzyme type (module M00172, partly present)
1. Phosphoenolpyruvate <=> Oxaloacetate. Orthophosphate + Oxaloacetate <=> H2O + Phosphoenolpyruvate + CO2 (R00345, EC 4.1.1.31). Catalysed by phosphoenolpyruvate carboxylase: ppc (VA613_03505).
2. Oxaloacetate <=> (S)-Malate. Reaction R00343.
3. (S)-Malate <=> Pyruvate + CO2. (S)-Malate + NADP+ <=> Pyruvate + CO2 + NADPH + H+ (R00216, EC 1.1.1.40). Catalysed by malate dehydrogenase (oxaloacetate-decarboxylating)(NADP+): VA613_07460.
4. Pyruvate <=> Phosphoenolpyruvate. Reaction R00206.

## Further reactions
Acetyl-CoA <=> Malonyl-CoA. ATP + Acetyl-CoA + HCO3- <=> ADP + Orthophosphate + Malonyl-CoA (R00742, EC 6.4.1.2). Catalysed by acetyl-CoA carboxylase, biotin carboxylase subunit: accC (VA613_01085); acetyl-CoA carboxylase carboxyl transferase subunit beta: accD (VA613_10530); acetyl-CoA carboxylase biotin carboxyl carrier protein: accB (VA613_01090).
Succinate <=> Fumarate. Quinone + Succinate <=> Hydroquinone + Fumarate (R02164, EC 1.3.5.1). Catalysed by succinate dehydrogenase flavoprotein subunit: sdhA (VA613_07440); succinate dehydrogenase iron-sulfur subunit: VA613_07435; succinate dehydrogenase cytochrome b subunit: sdhC (VA613_07455); succinate dehydrogenase membrane anchor subunit: sdhD (VA613_07450).
Acetyl-CoA <=> Pyruvate. 2 Reduced ferredoxin + Acetyl-CoA + CO2 + 2 H+ <=> 2 Oxidized ferredoxin + Pyruvate + CoA (R01196, EC 1.2.7.1). Catalysed by pyruvate-ferredoxin/flavodoxin oxidoreductase: nifJ (VA613_13180).
Acetyl-CoA <=> Pyruvate. Pyruvate + CoA + Oxidized flavodoxin <=> Acetyl-CoA + CO2 + Reduced flavodoxin (R10866, EC 1.2.8.1). Catalysed by pyruvate-ferredoxin/flavodoxin oxidoreductase: nifJ.
Pyruvate <=> Oxaloacetate. ATP + Pyruvate + HCO3- <=> ADP + Orthophosphate + Oxaloacetate (R00344, EC 6.4.1.1). Catalysed by pyruvate carboxylase subunit B: oadA (VA613_05470).
Succinate <=> Succinyl-CoA. ATP + Succinate + CoA <=> ADP + Orthophosphate + Succinyl-CoA (R00405, EC 6.2.1.5). Catalysed by succinyl-CoA synthetase alpha subunit: sucD (VA613_04220); succinyl-CoA synthetase beta subunit: sucC (VA613_04215).
2-Oxoglutarate <=> Isocitrate. Isocitrate + NADP+ <=> 2-Oxoglutarate + CO2 + NADPH + H+ (R00267, EC 1.1.1.42). Catalysed by isocitrate dehydrogenase: icd (VA613_04385).
Oxaloacetate + Acetyl-CoA <=> Citrate. Citrate + CoA <=> Acetyl-CoA + H2O + Oxaloacetate (R00351, EC 2.3.3.1). Catalysed by citrate synthase: gltA (VA613_07425).
Isocitrate <=> Oxalosuccinate. Isocitrate + NADP+ <=> Oxalosuccinate + NADPH + H+ (R01899, EC 1.1.1.42). Catalysed by isocitrate dehydrogenase: icd.
Oxalosuccinate <=> 2-Oxoglutarate. Oxalosuccinate <=> 2-Oxoglutarate + CO2 (R00268, EC 1.1.1.42). Catalysed by isocitrate dehydrogenase: icd.
2-Oxoglutarate <=> L-Glutamate. L-Glutamate + NADP+ + H2O <=> 2-Oxoglutarate + Ammonia + NADPH + H+ (R00248, EC 1.4.1.13). Catalysed by glutamate synthase (NADPH) large chain: gltB (VA613_14535).
5-Oxopentanoate <=> Glutarate. 5-Oxopentanoate + NAD+ + H2O <=> Glutarate + NADH + H+ (R02401, EC 1.2.1.20). Catalysed by succinate-semialdehyde dehydrogenase / glutarate-semialdehyde dehydrogenase: VA613_00370.
Glycine <=> L-Serine. 5,10-Methylenetetrahydrofolate + Glycine + H2O <=> Tetrahydrofolate + L-Serine (R00945, EC 2.1.2.1). Catalysed by glycine hydroxymethyltransferase: glyA (VA613_11820).
2-Phospho-D-glycerate <=> Phosphoenolpyruvate. 2-Phospho-D-glycerate <=> Phosphoenolpyruvate + H2O (R00658, EC 4.2.1.11). Catalysed by enolase 1/2/3: eno (VA613_03450).
Coenzyme M 7-mercaptoheptanoylthreonine-phosphate heterodisulfide <=> Coenzyme B + Coenzyme M. Coenzyme B + Coenzyme M + 2 Oxidized ferredoxin <=> Coenzyme M 7-mercaptoheptanoylthreonine-phosphate heterodisulfide + 2 Reduced ferredoxin + 2 H+ (R11931, EC 1.8.7.3). Catalysed by heterodisulfide reductase subunit B2: VA613_04925.
Coenzyme M 7-mercaptoheptanoylthreonine-phosphate heterodisulfide <=> Coenzyme B + Coenzyme M. Coenzyme B + Coenzyme M + 2 Coenzyme F420 + 2 Reduced ferredoxin + 2 H+ <=> Coenzyme M 7-mercaptoheptanoylthreonine-phosphate heterodisulfide + 2 Reduced coenzyme F420 + 2 Oxidized ferredoxin (R11928, EC 1.8.98.4). Catalysed by heterodisulfide reductase subunit B2: VA613_04925.
Coenzyme M 7-mercaptoheptanoylthreonine-phosphate heterodisulfide <=> Coenzyme B + Coenzyme M. Coenzyme B + Coenzyme M + 2 Reduced ferredoxin + 2 H+ <=> Coenzyme M 7-mercaptoheptanoylthreonine-phosphate heterodisulfide + 2 Oxidized ferredoxin + 2 Hydrogen (R11943, EC 1.8.98.5). Catalysed by heterodisulfide reductase subunit B2: VA613_04925.
Coenzyme M 7-mercaptoheptanoylthreonine-phosphate heterodisulfide <=> Coenzyme B + Coenzyme M. Coenzyme B + Coenzyme M + 2 Reduced ferredoxin + 2 CO2 + 2 H+ <=> Coenzyme M 7-mercaptoheptanoylthreonine-phosphate heterodisulfide + 2 Oxidized ferredoxin + 2 Formate (R11944, EC 1.8.98.6). Catalysed by heterodisulfide reductase subunit B2: VA613_04925.
Acetate <=> Acetyl-CoA. ATP + Acetate + CoA <=> AMP + Diphosphate + Acetyl-CoA (R00235, EC 6.2.1.1). Catalysed by acetyl-CoA synthetase: acs (VA613_02865).
10-Formyltetrahydrofolate <=> 5,10-Methenyltetrahydrofolate. 5,10-Methenyltetrahydrofolate + H2O <=> 10-Formyltetrahydrofolate + H+ (R01655, EC 3.5.4.9). Catalysed by methylenetetrahydrofolate dehydrogenase (NADP+) / methenyltetrahydrofolate cyclohydrolase: folD (VA613_03770).
5,10-Methenyltetrahydrofolate <=> 5,10-Methylenetetrahydrofolate. 5,10-Methylenetetrahydrofolate + NADP+ <=> 5,10-Methenyltetrahydrofolate + NADPH (R01220, EC 1.5.1.5). Catalysed by methylenetetrahydrofolate dehydrogenase (NADP+) / methenyltetrahydrofolate cyclohydrolase: folD.
5,10-Methylenetetrahydrofolate <=> 5-Methyltetrahydrofolate. 5-Methyltetrahydrofolate + NAD+ <=> 5,10-Methylenetetrahydrofolate + NADH + H+ (R07168, EC 1.5.1.54). Catalysed by methylenetetrahydrofolate reductase (NADH): metF (VA613_13425).
4-Phospho-L-aspartate <=> L-Aspartate 4-semialdehyde. L-Aspartate 4-semialdehyde + Orthophosphate + NADP+ <=> 4-Phospho-L-aspartate + NADPH + H+ (R02291, EC 1.2.1.11). Catalysed by aspartate-semialdehyde dehydrogenase: asd (VA613_10565).
Nitrate <=> Nitrite. Nitrate + Hydroquinone <=> Nitrite + Quinone + H2O (R09497, EC 1.7.5.1). Catalysed by nitrate reductase / nitrite oxidoreductase, beta subunit: narH; nitrate reductase gamma subunit: narI.
Thiosulfate <=> Sulfate. Thiosulfate + 5 H2O + 8 Ferricytochrome c <=> 2 Sulfate + 8 Ferrocytochrome c + 10 H+ (R10151). Catalysed by L-cysteine S-thiosulfotransferase: soxA (VA613_03135); L-cysteine S-thiosulfotransferase: soxX (VA613_03150); sulfur-oxidizing protein SoxY: soxY (VA613_03145); sulfur-oxidizing protein SoxZ: soxZ (VA613_03140).
Nitrous oxide <=> Nitrogen. Nitrogen + 2 Ferricytochrome c + H2O <=> Nitrous oxide + 2 Ferrocytochrome c + 2 H+ (R02804, EC 1.7.2.4). Catalysed by nitrous-oxide reductase: nosZ (VA613_06675).
Glycolate <=> Glyoxylate. Glycolate + Oxygen <=> Glyoxylate + Hydrogen peroxide (R00475, EC 1.1.3.15). Catalysed by glycolate dehydrogenase FAD-linked subunit: VA613_00250; glycolate dehydrogenase FAD-binding subunit: glcE (VA613_00245); glycolate dehydrogenase iron-sulfur subunit: glcF (VA613_00235).
Glycolate <=> Glyoxylate. Glycolate + Acceptor <=> Glyoxylate + Reduced acceptor (R00476, EC 1.1.99.14). Catalysed by glycolate dehydrogenase FAD-linked subunit: VA613_00250; glycolate dehydrogenase FAD-binding subunit: glcE; glycolate dehydrogenase iron-sulfur subunit: glcF.
Pyruvate <=> Phosphoenolpyruvate. ATP + Pyruvate <=> ADP + Phosphoenolpyruvate (R00200, EC 2.7.1.40). Catalysed by pyruvate kinase: pyk (VA613_00985).
Pyruvate <=> Acetyl-CoA. Pyruvate + CoA + NAD+ <=> Acetyl-CoA + CO2 + NADH + H+ (R00209, EC 1.2.1.104). Catalysed by pyruvate dehydrogenase E1 component subunit alpha: pdhA (VA613_03615).
Succinate semialdehyde <=> Succinate. Succinate semialdehyde + NAD+ + H2O <=> Succinate + NADH + H+ (R00713, EC 1.2.1.16). Catalysed by succinate-semialdehyde dehydrogenase / glutarate-semialdehyde dehydrogenase: VA613_00370.
Succinate semialdehyde <=> Succinate. Succinate semialdehyde + NADP+ + H2O <=> Succinate + NADPH + H+ (R00714, EC 1.2.1.16, 1.2.1.79). Catalysed by succinate-semialdehyde dehydrogenase / glutarate-semialdehyde dehydrogenase: VA613_00370.
L-Glutamate <=> L-Glutamine. 2 L-Glutamate + NADP+ <=> L-Glutamine + 2-Oxoglutarate + NADPH + H+ (R00114, EC 1.4.1.13). Catalysed by glutamate synthase (NADPH) large chain: gltB.
2-Oxoglutarate <=> Succinyl-CoA. 2-Oxoglutarate + CoA + NAD+ <=> Succinyl-CoA + CO2 + NADH + H+ (R08549, EC 1.2.1.105). Catalysed by 2-oxoglutarate dehydrogenase E2 component (dihydrolipoamide succinyltransferase): sucB (VA613_07415).
L-Glutamate <=> L-Glutamyl-tRNA(Glu). tRNA(Glu) + L-Glutamate + ATP <=> L-Glutamyl-tRNA(Glu) + Diphosphate + AMP (R05578, EC 6.1.1.17). Catalysed by glutamyl-tRNA synthetase: gltX (VA613_08805).
L-Glutamyl-tRNA(Glu) <=> (S)-4-Amino-5-oxopentanoate. L-Glutamyl-tRNA(Glu) + NADPH + H+ <=> (S)-4-Amino-5-oxopentanoate + tRNA(Glu) + NADP+ (R04109, EC 1.2.1.70). Catalysed by glutamyl-tRNA reductase: hemA (VA613_13295).
(S)-4-Amino-5-oxopentanoate <=> 5-Aminolevulinate. 5-Aminolevulinate <=> (S)-4-Amino-5-oxopentanoate (R02272, EC 5.4.3.8). Catalysed by glutamate-1-semialdehyde 2,1-aminomutase: hemL (VA613_13615).
5-Aminolevulinate <=> Porphobilinogen. 2 5-Aminolevulinate <=> Porphobilinogen + 2 H2O (R00036, EC 4.2.1.24). Catalysed by porphobilinogen synthase: hemB (VA613_01125).
Porphobilinogen <=> Hydroxymethylbilane. 4 Porphobilinogen + H2O <=> Hydroxymethylbilane + 4 Ammonia (R00084, EC 2.5.1.61). Catalysed by hydroxymethylbilane synthase: hemC (VA613_13680).
Uroporphyrinogen III <=> Precorrin 2. 2 S-Adenosyl-L-methionine + Uroporphyrinogen III <=> 2 S-Adenosyl-L-homocysteine + Precorrin 2 (R03194, EC 2.1.1.107). Catalysed by uroporphyrin-III C-methyltransferase / precorrin-2 dehydrogenase / sirohydrochlorin ferrochelatase: cysG (VA613_13190).
Precorrin 2 <=> Sirohydrochlorin. Precorrin 2 + NAD+ <=> Sirohydrochlorin + NADH + H+ (R03947, EC 1.3.1.76). Catalysed by uroporphyrin-III C-methyltransferase / precorrin-2 dehydrogenase / sirohydrochlorin ferrochelatase: cysG.
3-Phospho-D-glycerate <=> 3-Phosphonooxypyruvate. 3-Phospho-D-glycerate + NAD+ <=> 3-Phosphonooxypyruvate + NADH + H+ (R01513, EC 1.1.1.95). Catalysed by D-3-phosphoglycerate dehydrogenase / 2-oxoglutarate reductase: VA613_04815.
L-Serine <=> O-Acetyl-L-serine. L-Serine + Acetyl-CoA <=> O-Acetyl-L-serine + CoA (R00586, EC 2.3.1.30). Catalysed by serine O-acetyltransferase: cysE (VA613_07540).
L-Serine <=> 5,10-Methylenetetrahydromethanopterin. L-Serine + 5,6,7,8-Tetrahydromethanopterin <=> 5,10-Methylenetetrahydromethanopterin + Glycine + H2O (R09099, EC 2.1.2.1). Catalysed by glycine hydroxymethyltransferase: glyA.
2-Phospho-D-glycerate <=> 3-Phospho-D-glycerate (R01518, EC 5.4.2.12). Catalysed by 2,3-bisphosphoglycerate-independent phosphoglycerate mutase: gpmI (VA613_12750).
alpha-D-Glucose 6-phosphate <=> beta-D-Fructose 6-phosphate (R02740, EC 5.3.1.9). Catalysed by glucose-6-phosphate isomerase: pgi.
Formate <=> CO2. Formate + NAD+ <=> H+ + CO2 + NADH (R00519, EC 1.17.1.9). Catalysed by formate dehydrogenase major subunit: fdnG (VA613_05910); formate dehydrogenase iron-sulfur subunit: fdxH (VA613_05915).
L-Aspartate 4-semialdehyde <=> (2S,4S)-4-Hydroxy-2,3,4,5-tetrahydrodipicolinate. L-Aspartate 4-semialdehyde + Pyruvate <=> (2S,4S)-4-Hydroxy-2,3,4,5-tetrahydrodipicolinate + H2O (R10147, EC 4.3.3.7). Catalysed by 4-hydroxy-tetrahydrodipicolinate synthase: dapA (VA613_07845).
Ammonia <=> L-Glutamine. ATP + L-Glutamate + Ammonia <=> ADP + Orthophosphate + L-Glutamine (R00253, EC 6.3.1.2). Catalysed by glutamine synthetase: glnA (VA613_13350).
Methanethiol <=> Dimethyl sulfide. S-Adenosyl-L-methionine + Methanethiol <=> S-Adenosyl-L-homocysteine + Dimethyl sulfide (R11546, EC 2.1.1.334). Catalysed by methanethiol S-methyltransferase: VA613_10855.
D-Glucose 1-phosphate <=> UDP-glucose. UTP + D-Glucose 1-phosphate <=> Diphosphate + UDP-glucose (R00289, EC 2.7.7.9). Catalysed by UTP--glucose-1-phosphate uridylyltransferase: galU (VA613_03470).
Trithionate <=> HSO3-. Trithionate + HO- + NAD+ + 2 H2O <=> 3 HSO3- + NADH + H+ (R00295, EC 1.8.1.22). Catalysed by dissimilatory sulfite reductase alpha subunit: dsrA.
O-Phospho-L-serine <=> L-Serine. O-Phospho-L-serine + H2O <=> L-Serine + Orthophosphate (R00582, EC 3.1.3.3). Catalysed by phosphoserine phosphatase: serB (VA613_08455).
D-Fructose 1-phosphate <=> Glycerone phosphate. D-Fructose 1-phosphate <=> Glycerone phosphate + D-Glyceraldehyde (R02568, EC 4.1.2.13). Catalysed by fructose-bisphosphate aldolase, class II: fba.
O-Phospho-L-homoserine <=> L-Threonine. O-Phospho-L-homoserine + H2O <=> L-Threonine + Orthophosphate (R01466, EC 4.2.3.1). Catalysed by threonine synthase: thrC (VA613_04330).
N-Succinyl-LL-2,6-diaminoheptanedioate <=> LL-2,6-Diaminoheptanedioate. N-Succinyl-LL-2,6-diaminoheptanedioate + H2O <=> Succinate + LL-2,6-Diaminoheptanedioate (R02734, EC 3.5.1.18). Catalysed by succinyl-diaminopimelate desuccinylase: dapE (VA613_06510).
LL-2,6-Diaminoheptanedioate <=> meso-2,6-Diaminoheptanedioate (R02735, EC 5.1.1.7). Catalysed by diaminopimelate epimerase: dapF (VA613_13465).
meso-2,6-Diaminoheptanedioate <=> L-Lysine. meso-2,6-Diaminoheptanedioate <=> L-Lysine + CO2 (R00451, EC 4.1.1.20). Catalysed by diaminopimelate decarboxylase: lysA (VA613_01385).
O-Phospho-L-serine <=> 3-Phosphonooxypyruvate. O-Phospho-L-serine + 2-Oxoglutarate <=> 3-Phosphonooxypyruvate + L-Glutamate (R04173, EC 2.6.1.52). Catalysed by phosphoserine aminotransferase: serC (VA613_04810).
2,3,4,5-Tetrahydrodipicolinate <=> (2S,4S)-4-Hydroxy-2,3,4,5-tetrahydrodipicolinate. 2,3,4,5-Tetrahydrodipicolinate + NAD+ + H2O <=> (2S,4S)-4-Hydroxy-2,3,4,5-tetrahydrodipicolinate + NADH + H+ (R04198, EC 1.17.1.8). Catalysed by 4-hydroxy-tetrahydrodipicolinate reductase: dapB (VA613_07730).
2,3,4,5-Tetrahydrodipicolinate <=> (2S,4S)-4-Hydroxy-2,3,4,5-tetrahydrodipicolinate. 2,3,4,5-Tetrahydrodipicolinate + NADP+ + H2O <=> (2S,4S)-4-Hydroxy-2,3,4,5-tetrahydrodipicolinate + NADPH + H+ (R04199, EC 1.17.1.8). Catalysed by 4-hydroxy-tetrahydrodipicolinate reductase: dapB.
2,3,4,5-Tetrahydrodipicolinate <=> N-Succinyl-2-L-amino-6-oxoheptanedioate. Succinyl-CoA + 2,3,4,5-Tetrahydrodipicolinate + H2O <=> CoA + N-Succinyl-2-L-amino-6-oxoheptanedioate (R04365, EC 2.3.1.117). Catalysed by 2,3,4,5-tetrahydropyridine-2,6-dicarboxylate N-succinyltransferase: dapD (VA613_06240).
N-Succinyl-LL-2,6-diaminoheptanedioate <=> N-Succinyl-2-L-amino-6-oxoheptanedioate. N-Succinyl-LL-2,6-diaminoheptanedioate + 2-Oxoglutarate <=> N-Succinyl-2-L-amino-6-oxoheptanedioate + L-Glutamate (R04475, EC 2.6.1.17). Catalysed by acetylornithine/N-succinyldiaminopimelate aminotransferase: VA613_10200.
2,4-Diamino-6-nitrotoluene <=> 2,4-Diamino-6-hydroxylaminotoluene (R08034, EC 1.12.99.6). Catalysed by hydrogenase small subunit: VA613_06755.
2,4-Diamino-6-hydroxylaminotoluene <=> 2,4,6-Triaminotoluene (R08035, EC 1.8.1.22). Catalysed by dissimilatory sulfite reductase alpha subunit: dsrA.

## Other genes on the map
fdx (VA613_07500): ferredoxin, 2Fe-2S [K04755]

## Modules complete in this genome
Pentose phosphate pathway (Pentose phosphate cycle) (M00004)
Pentose phosphate pathway, oxidative phase, glucose-6P => ribulose-5P (M00006)
Pentose phosphate pathway, non-oxidative phase, fructose-6P => ribose-5P (M00007)
Assimilatory nitrate reduction, nitrate => ammonia (M00531)
Sulfur oxidation, SOX system, thiosulfate => sulfate (M00595)
